Vibrionaceae_NWS_MAG_00017__testmultiplegenomes_RAST_fbamodel_SEED_model (TheMEMOLab/SalmonMicrobialGenomeAtlas_SMGA), a genome-scale metabolic model of an organism or community that the file does not name: subsystems with one or two reactions
The model file names no subsystems; reactions are grouped by the subsystem or pathway that their identifiers have in BiGG, VMH, KEGG or MetaCyc, so a group may be only a fragment of its pathway.

(aminomethyl)phosphonate degradation
1. diphosphate phosphohydrolase (rxn00001_c0), EC 3.6.1.1
   H2O + PPi → 2 Phosphate + H+  (cytosol_0)
   Genes: Vibrionaceae_NWS_MAG_00017__testmultiplegenomes.RAST.CDS.3167

Glycerolipid metabolism
1. glycerol NAD plus 2 oxidoreductase (rxn00762_c0), EC 1.1.1.6
   NAD + Glycerol ⇌ NADH + H+ + Glycerone  (cytosol_0)
   Genes: Vibrionaceae_NWS_MAG_00017__testmultiplegenomes.RAST.CDS.773
2. Glycerol:NAD+ oxidoreductase (rxn00763_c0), EC 1.1.1.-, 1.1.1.1, 1.1.1.21
   NAD + Glycerol ⇌ NADH + H+ + D-Glyceraldehyde  (cytosol_0)
   Genes: Vibrionaceae_NWS_MAG_00017__testmultiplegenomes.RAST.CDS.2457 or Vibrionaceae_NWS_MAG_00017__testmultiplegenomes.RAST.CDS.2823 or Vibrionaceae_NWS_MAG_00017__testmultiplegenomes.RAST.CDS.1199 or Vibrionaceae_NWS_MAG_00017__testmultiplegenomes.RAST.CDS.2833 or Vibrionaceae_NWS_MAG_00017__testmultiplegenomes.RAST.CDS.2425

Taurine and hypotaurine metabolism
1. ATP:acetate phosphotransferase (rxn00225_c0), EC 2.7.2.1, 2.7.2.15
   ATP + Acetate ⇌ ADP + Acetylphosphate  (cytosol_0)
   Genes: Vibrionaceae_NWS_MAG_00017__testmultiplegenomes.RAST.CDS.1533 or Vibrionaceae_NWS_MAG_00017__testmultiplegenomes.RAST.CDS.649
2. acetyl CoA phosphate acetyltransferase (rxn00173_c0), EC 2.3.1.8
   Phosphate + Acetyl-CoA ⇌ CoA + Acetylphosphate  (cytosol_0)
   Genes: Vibrionaceae_NWS_MAG_00017__testmultiplegenomes.RAST.CDS.1534

mixed acid fermentation
1. Formate-hydrogen lyase (rxn08518_c0)
   Formate + H+ → CO2 + H2  (cytosol_0)
   Genes: Vibrionaceae_NWS_MAG_00017__testmultiplegenomes.RAST.CDS.602 or Vibrionaceae_NWS_MAG_00017__testmultiplegenomes.RAST.CDS.531 or Vibrionaceae_NWS_MAG_00017__testmultiplegenomes.RAST.CDS.530 or Vibrionaceae_NWS_MAG_00017__testmultiplegenomes.RAST.CDS.207

Carbon fixation pathways in prokaryotes
1. propanoyl CoA NADP plus 2 oxidoreductase (rxn00668_c0), EC 1.3.1.-, 1.3.1.84
   NADPH + Acrylyl-CoA ⇌ NADP + Propionyl-CoA  (cytosol_0)
   Genes: Vibrionaceae_NWS_MAG_00017__testmultiplegenomes.RAST.CDS.2506
2. Succinate:(acceptor) oxidoreductase (rxn00288_c0), EC 1.3.99.1
   FAD + Succinate + H+ → Fumarate + FADH2  (cytosol_0)
   Genes: Vibrionaceae_NWS_MAG_00017__testmultiplegenomes.RAST.CDS.1479 or Vibrionaceae_NWS_MAG_00017__testmultiplegenomes.RAST.CDS.1480 or Vibrionaceae_NWS_MAG_00017__testmultiplegenomes.RAST.CDS.1326 or Vibrionaceae_NWS_MAG_00017__testmultiplegenomes.RAST.CDS.1325

superoxide radicals degradation
1. Superoxide:superoxide oxidoreductase (rxn00206_c0), EC 1.15.1.1
   O2 + H2O2 → 2 H+ + 2 O2-  (cytosol_0)
   Genes: Vibrionaceae_NWS_MAG_00017__testmultiplegenomes.RAST.CDS.2373

ATP biosynthesis
1. F1 ATPase (rxn08173_c0), EC 3.6.3.14, 7.1.2.2
   ADP [cytosol_0] + Phosphate [cytosol_0] + 4 H+ [extracellular_0] ⇌ H2O [cytosol_0] + ATP [cytosol_0] + 3 H+ [cytosol_0]
   Genes: Vibrionaceae_NWS_MAG_00017__testmultiplegenomes.RAST.CDS.2591 or Vibrionaceae_NWS_MAG_00017__testmultiplegenomes.RAST.CDS.2592 or ((Vibrionaceae_NWS_MAG_00017__testmultiplegenomes.RAST.CDS.2912 or Vibrionaceae_NWS_MAG_00017__testmultiplegenomes.RAST.CDS.1116) and (Vibrionaceae_NWS_MAG_00017__testmultiplegenomes.RAST.CDS.2589 or Vibrionaceae_NWS_MAG_00017__testmultiplegenomes.RAST.CDS.2909) and Vibrionaceae_NWS_MAG_00017__testmultiplegenomes.RAST.CDS.2910 and Vibrionaceae_NWS_MAG_00017__testmultiplegenomes.RAST.CDS.2594 and Vibrionaceae_NWS_MAG_00017__testmultiplegenomes.RAST.CDS.2911 and Vibrionaceae_NWS_MAG_00017__testmultiplegenomes.RAST.CDS.2590) or Vibrionaceae_NWS_MAG_00017__testmultiplegenomes.RAST.CDS.2593

superpathway of methylglyoxal degradation
1. D-lactate dehydrogenase (rxn08783_c0), EC 1.1.-.-, 1.1.2.4, 1.1.5.-
   D-Lactate + Ubiquinone-8 → Pyruvate + Ubiquinol-8  (cytosol_0)
   Genes: Vibrionaceae_NWS_MAG_00017__testmultiplegenomes.RAST.CDS.2414

aerobic respiration I (cytochrome c)
1. dihydronicotinamide adenine dinucleotide coenzyme Q reductase (rxn08975_c0), EC 1.6.5.2, 1.6.5.3, 1.6.5.9
   NADH + H+ + Ubiquinone-8 → NAD + Ubiquinol-8  (cytosol_0)
   Genes: (Vibrionaceae_NWS_MAG_00017__testmultiplegenomes.RAST.CDS.1944 or Vibrionaceae_NWS_MAG_00017__testmultiplegenomes.RAST.CDS.1842 or Vibrionaceae_NWS_MAG_00017__testmultiplegenomes.RAST.CDS.10) or (Vibrionaceae_NWS_MAG_00017__testmultiplegenomes.RAST.CDS.2547 or Vibrionaceae_NWS_MAG_00017__testmultiplegenomes.RAST.CDS.3205)
2. fumarate reductase complex ie FRD involved in anaerobic respiration repressed in aerobic respiration (rxn09272_c0), EC 1.3.5.1, 1.3.99.1
   Succinate + Ubiquinone-8 → Fumarate + Ubiquinol-8  (cytosol_0)
   Genes: (Vibrionaceae_NWS_MAG_00017__testmultiplegenomes.RAST.CDS.1328 or Vibrionaceae_NWS_MAG_00017__testmultiplegenomes.RAST.CDS.1329) or (Vibrionaceae_NWS_MAG_00017__testmultiplegenomes.RAST.CDS.1480 and Vibrionaceae_NWS_MAG_00017__testmultiplegenomes.RAST.CDS.1479 and Vibrionaceae_NWS_MAG_00017__testmultiplegenomes.RAST.CDS.1325 and Vibrionaceae_NWS_MAG_00017__testmultiplegenomes.RAST.CDS.1326) or Vibrionaceae_NWS_MAG_00017__testmultiplegenomes.RAST.CDS.2705 or Vibrionaceae_NWS_MAG_00017__testmultiplegenomes.RAST.CDS.2706 or Vibrionaceae_NWS_MAG_00017__testmultiplegenomes.RAST.CDS.1327

sedoheptulose bisphosphate bypass
1. ATP:Sedoheptulose 7-phosphate 1-phosphotransferase (rxn01343_c0), EC 2.7.1.11
   ATP + Sedoheptulose7-phosphate → ADP + H+ + Sedoheptulose 1,7-bisphosphate  (cytosol_0)
   Genes: Vibrionaceae_NWS_MAG_00017__testmultiplegenomes.RAST.CDS.1315

pentose phosphate pathway (oxidative branch) I
1. D glucose 6 phosphate NADP plus 1 oxidoreductase (rxn00604_c0), EC 1.1.1.363, 1.1.1.49
   NADP + D-glucose-6-phosphate → NADPH + H+ + 6-phospho-D-glucono-1-5-lactone  (cytosol_0)
   Genes: Vibrionaceae_NWS_MAG_00017__testmultiplegenomes.RAST.CDS.972

Butanoate metabolism
1. S 2 Hydroxy 2 methyl 3 oxobutanoate carboxy lyase (rxn15383_c0), EC 4.1.1.5
   H+ + (2S)-2-hydroxy-2-methyl-3-oxobutanoate → CO2 + (-)-acetoin  (cytosol_0)
   Genes: Vibrionaceae_NWS_MAG_00017__testmultiplegenomes.RAST.CDS.442
2. Acetoacetate:CoA ligase (AMP-forming) (rxn00988_c0), EC 6.2.1.16
   ATP + CoA + Acetoacetate → PPi + AMP + H+ + Acetoacetyl-CoA  (cytosol_0)
   Genes: Vibrionaceae_NWS_MAG_00017__testmultiplegenomes.RAST.CDS.1790 or Vibrionaceae_NWS_MAG_00017__testmultiplegenomes.RAST.CDS.3222 or Vibrionaceae_NWS_MAG_00017__testmultiplegenomes.RAST.CDS.1011

methanogenesis from H2 and CO2
1. rxn46184_c0, EC 1.2.7.12
   H2O + Formyl-methanofurans + 2 Oxidizedferredoxin ⇌ CO2 + H+ + Methanofurans + 2 Reducedferredoxin  (cytosol_0)
   Genes: Vibrionaceae_NWS_MAG_00017__testmultiplegenomes.RAST.CDS.1357 or Vibrionaceae_NWS_MAG_00017__testmultiplegenomes.RAST.CDS.2083

Biosynthesis of siderophore group nonribosomal peptides
1. Isochorismate pyruvate-hydrolase (rxn02177_c0), EC 3.3.2.1
   H2O + Isochorismate → Pyruvate + 2,3-Dihydroxy-2,3-dihydrobenzoate  (cytosol_0)
   Genes: Vibrionaceae_NWS_MAG_00017__testmultiplegenomes.RAST.CDS.447

Pentose and glucuronate interconversions
1. UTP:alpha-D-glucose-1-phosphate uridylyltransferase (rxn00213_c0), EC 2.7.7.9
   UTP + Glucose-1-phosphate → PPi + UDP-glucose  (cytosol_0)
   Genes: Vibrionaceae_NWS_MAG_00017__testmultiplegenomes.RAST.CDS.608 or Vibrionaceae_NWS_MAG_00017__testmultiplegenomes.RAST.CDS.2984
2. UDP glucose NAD plus 6 oxidoreductase (rxn00211_c0), EC 1.1.1.22
   H2O + 2 NAD + UDP-glucose ⇌ 2 NADH + 3 H+ + UDPglucuronate  (cytosol_0)
   Genes: Vibrionaceae_NWS_MAG_00017__testmultiplegenomes.RAST.CDS.977 or Vibrionaceae_NWS_MAG_00017__testmultiplegenomes.RAST.CDS.322

superpathway of (Kdo)2-lipid A biosynthesis
1. D arabinose 5 phosphate aldose ketose isomerase (rxn01117_c0), EC 5.3.1.13
   D-Arabinose5-phosphate ⇌ D-Ribulose5-phosphate  (cytosol_0)
   Genes: Vibrionaceae_NWS_MAG_00017__testmultiplegenomes.RAST.CDS.1306 or Vibrionaceae_NWS_MAG_00017__testmultiplegenomes.RAST.CDS.1094

Lipid A-core biosynthesis (E. coli K-12)
1. heptosyltransferase I (LPS core synthesis) (rxn08710_c0), EC 2.4.-.-
   3 H+ + kdo2-lipid a + ADP-L-glycero-D-manno-heptose ⇌ ADP + heptosyl-kdo2-lipidA  (cytosol_0)
   Genes: Vibrionaceae_NWS_MAG_00017__testmultiplegenomes.RAST.CDS.981
2. heptosyltransferase II (LPS core synthesis) (rxn08711_c0), EC 2.-.-.-
   ADP-L-glycero-D-manno-heptose + heptosyl-kdo2-lipidA ⇌ ADP + heptosyl-heptosyl-kdo2-lipidA  (cytosol_0)
   Genes: Vibrionaceae_NWS_MAG_00017__testmultiplegenomes.RAST.CDS.982

Inositol phosphate metabolism
1. 1D myo Inositol 1 phosphate phosphohydrolase (rxn00881_c0), EC 3.1.3.25
   H2O + Inositol 1-phosphate → Phosphate + L-Inositol  (cytosol_0)
   Genes: Vibrionaceae_NWS_MAG_00017__testmultiplegenomes.RAST.CDS.2718
2. 1D myo Inositol 4 phosphate phosphohydrolase (rxn00882_c0), EC 3.1.3.25
   H2O + Inositol 4-phosphate → Phosphate + L-Inositol  (cytosol_0)
   Genes: Vibrionaceae_NWS_MAG_00017__testmultiplegenomes.RAST.CDS.2718

sporopollenin precursors biosynthesis
1. lauroyl CoA hydrolase (rxn08440_c0), EC 3.1.2.2
   H2O + Lauroyl-CoA → CoA + H+ + ddca  (cytosol_0)
   Genes: Vibrionaceae_NWS_MAG_00017__testmultiplegenomes.RAST.CDS.3217

L-lysine biosynthesis I
1. L Aspartate 4 semialdehyde hydro lyase adding pyruvate and cyclizing (rxn01644_c0), EC 4.2.1.52
   Pyruvate + L-Aspartate4-semialdehyde → 2 H2O + H+ + Dihydrodipicolinate  (cytosol_0)
   Genes: Vibrionaceae_NWS_MAG_00017__testmultiplegenomes.RAST.CDS.1719

superpathway of phospholipid biosynthesis I (bacteria)
1. acyl CoA sn glycerol 3 phosphate 1 O acyltransferase (rxn10204_c0), EC 2.3.1.15
   Glycerol-3-phosphate + strcoa → CoA + 1-octadecanoyl-sn-glycerol 3-phosphate  (cytosol_0)
   Genes: Vibrionaceae_NWS_MAG_00017__testmultiplegenomes.RAST.CDS.2096

Lipoic acid metabolism
1. ATP:lipoate adenylyltransferase (rxn07584_c0), EC 2.7.7.63
   ATP + Lipoate → PPi + Lipoyl-AMP  (cytosol_0)
   Genes: Vibrionaceae_NWS_MAG_00017__testmultiplegenomes.RAST.CDS.2903
2. ATP:lipoate adenylyltransferase (rxn15699_c0), EC 2.7.7.63
   ATP + (R)-Lipoic acid → PPi + Lipoyl-AMP  (cytosol_0)
   Genes: Vibrionaceae_NWS_MAG_00017__testmultiplegenomes.RAST.CDS.2903

2-deoxy-D-glucose 6-phosphate degradation
1. 2-Deoxy-D-glucose 6-phosphate phosphohydrolase (rxn01883_c0), EC 3.1.3.68
   H2O + 2-Deoxy-D-glucose 6-phosphate → Phosphate + H+ + 2-Deoxy-D-glucose  (cytosol_0)
   Genes: Vibrionaceae_NWS_MAG_00017__testmultiplegenomes.RAST.CDS.1975

rubber biosynthesis
1. Farnesyl diphosphate Isopentenyl diphosphate farnesyl cistransferase (rxn03843_c0), EC 2.5.1.-
   Isopentenyldiphosphate + Farnesyldiphosphate → PPi + H+ + trans,trans,cis-Geranylgeranyl diphosphate  (cytosol_0)
   Genes: Vibrionaceae_NWS_MAG_00017__testmultiplegenomes.RAST.CDS.2114

glycerol degradation V
1. Phosphoenolpyruvate:glycerone phosphotransferase (rxn00745_c0), EC 2.7.1.121
   Phosphoenolpyruvate + Glycerone ⇌ Pyruvate + Glycerone-phosphate  (cytosol_0)
   Genes: Vibrionaceae_NWS_MAG_00017__testmultiplegenomes.RAST.CDS.3190

heterolactic fermentation
1. rxn11040 (rxn11040_c0), EC 1.1.1.343, 1.1.1.44
   NAD + 6-Phospho-D-gluconate → NADH + CO2 + D-Ribulose5-phosphate  (cytosol_0)
   Genes: Vibrionaceae_NWS_MAG_00017__testmultiplegenomes.RAST.CDS.970

Geraniol degradation
1. 3 hydroxy 3 4 methylpent 3 en 1 ylglutaryl CoA acetate lyase 7 methyl 3 oxooct 6 enoyl CoA forming (rxn07879_c0), EC 4.1.3.26, 4.1.3.4
   3-Hydroxy-3-(4-methylpent-3-en-1-yl)glutaryl-CoA ⇌ Acetate + 7-Methyl-3-oxo-6-octenoyl-CoA  (cytosol_0)
   Genes: Vibrionaceae_NWS_MAG_00017__testmultiplegenomes.RAST.CDS.715

adenosylcobalamin biosynthesis II (aerobic)
1. S-adenosyl-L-methionine:uroporphyrinogen-III C-methyltransferase (rxn05005_c0), EC 2.1.1.107
   S-Adenosyl-L-methionine + UroporphyrinogenIII ⇌ S-Adenosyl-homocysteine + H+ + Precorrin 1  (cytosol_0)
   Genes: Vibrionaceae_NWS_MAG_00017__testmultiplegenomes.RAST.CDS.451 or Vibrionaceae_NWS_MAG_00017__testmultiplegenomes.RAST.CDS.1373 or Vibrionaceae_NWS_MAG_00017__testmultiplegenomes.RAST.CDS.1563
2. S-adenosyl-L-methionine:precorrin-1 C-methyltransferase (rxn05006_c0), EC 2.1.1.107
   S-Adenosyl-L-methionine + Precorrin 1 ⇌ S-Adenosyl-homocysteine + Precorrin 2  (cytosol_0)
   Genes: Vibrionaceae_NWS_MAG_00017__testmultiplegenomes.RAST.CDS.451 or Vibrionaceae_NWS_MAG_00017__testmultiplegenomes.RAST.CDS.1563 or Vibrionaceae_NWS_MAG_00017__testmultiplegenomes.RAST.CDS.1373

D-Alanine metabolism
1. alanine racemase (rxn00283_c0), EC 5.1.1.1
   L-Alanine ⇌ D-Alanine  (cytosol_0)
   Genes: Vibrionaceae_NWS_MAG_00017__testmultiplegenomes.RAST.CDS.2806 or Vibrionaceae_NWS_MAG_00017__testmultiplegenomes.RAST.CDS.2805
2. D-AlanineD-Alanine ligase (ADP-forming) (rxn00851_c0), EC 6.3.2.4
   ATP + 2 D-Alanine → ADP + Phosphate + H+ + Ala-Ala  (cytosol_0)
   Genes: Vibrionaceae_NWS_MAG_00017__testmultiplegenomes.RAST.CDS.2796

Biosynthesis of unsaturated fatty acids
1. Stearoyl CoA hydrolase (rxn08444_c0), EC 3.1.2.2
   H2O + strcoa → CoA + H+ + ocdca  (cytosol_0)
   Genes: Vibrionaceae_NWS_MAG_00017__testmultiplegenomes.RAST.CDS.3217

Tryptophan metabolism
1. rxn02989 (rxn02989_c0)
   2-Amino-3-carboxymuconate semialdehyde → H2O + Quinolinate  (cytosol_0)
   Genes: unknown gene

enterobacterial common antigen biosynthesis
1. UDP N acetyl D glucosamine undecaprenyl phosphate N acetyl D glucosamine phosphotransferase (rxn08040_c0), EC 2.7.8.33
   UDP-N-acetylglucosamine + Undecaprenylphosphate ⇌ UMP + Undecaprenyl diphospho N-acetyl-glucosamine  (cytosol_0)
   Genes: Vibrionaceae_NWS_MAG_00017__testmultiplegenomes.RAST.CDS.716

Selenocompound metabolism
1. ATP:selenide, water phosphotransferase (rxn02569_c0), EC 2.7.9.3
   H2O + ATP + Selenide → Phosphate + AMP + 2 H+ + Selenophosphate  (cytosol_0)
   Genes: Vibrionaceae_NWS_MAG_00017__testmultiplegenomes.RAST.CDS.1822

long-chain fatty acid activation
1. acyl coenzyme A ligase (rxn09449_c0), EC 6.2.1.3
   ATP + CoA + ocdca → PPi + AMP + H+ + strcoa  (cytosol_0)
   Genes: Vibrionaceae_NWS_MAG_00017__testmultiplegenomes.RAST.CDS.1011 or Vibrionaceae_NWS_MAG_00017__testmultiplegenomes.RAST.CDS.3222 or Vibrionaceae_NWS_MAG_00017__testmultiplegenomes.RAST.CDS.1790
2. acyl coenzyme A ligase (rxn05736_c0), EC 6.2.1.3
   ATP + CoA + Myristic acid → PPi + AMP + H+ + Myristoyl-CoA  (cytosol_0)
   Genes: Vibrionaceae_NWS_MAG_00017__testmultiplegenomes.RAST.CDS.3222 or Vibrionaceae_NWS_MAG_00017__testmultiplegenomes.RAST.CDS.1790 or Vibrionaceae_NWS_MAG_00017__testmultiplegenomes.RAST.CDS.1011

Synthesis and degradation of ketone bodies
1. S 3 hydroxy 3 methylglutaryl CoA acetoacetate lyase acetyl CoA forming (rxn00991_c0), EC 4.1.3.4
   HMG-CoA ⇌ Acetyl-CoA + Acetoacetate  (cytosol_0)
   Genes: Vibrionaceae_NWS_MAG_00017__testmultiplegenomes.RAST.CDS.715

Aminobenzoate degradation
1. 4-Nitrophenyl phosphate phosphohydrolase (rxn02166_c0), EC 3.1.3.1, 3.1.3.2, 3.1.3.41
   H2O + 4-Nitrophenyl phosphate → Phosphate + PNP  (cytosol_0)
   Genes: Vibrionaceae_NWS_MAG_00017__testmultiplegenomes.RAST.CDS.2284

superpathway of histidine, purine, and pyrimidine biosynthesis
1. S dihydroorotate quinone oxidoreductase (rxn08335_c0), EC 1.3.3.1, 1.3.5.2
   S-Dihydroorotate + Ubiquinone-8 → Orotate + Ubiquinol-8  (cytosol_0)
   Genes: Vibrionaceae_NWS_MAG_00017__testmultiplegenomes.RAST.CDS.3021

9-decynoate biosynthesis
1. acyl-[acyl-carrier-protein] synthetase  (n-C10:0) (rxn08021_c0), EC 6.2.1.20
   ATP + Decanoate + ACP → PPi + AMP + H+ + Decanoyl-ACP  (cytosol_0)
   Genes: Vibrionaceae_NWS_MAG_00017__testmultiplegenomes.RAST.CDS.2693 or Vibrionaceae_NWS_MAG_00017__testmultiplegenomes.RAST.CDS.2896

beta-Alanine metabolism
1. Pantoate beta alanine ligase AMP forming (rxn01791_c0), EC 6.3.2.1
   ATP + beta-Alanine + Pantoate → PPi + AMP + 2 H+ + PAN  (cytosol_0)
   Genes: Vibrionaceae_NWS_MAG_00017__testmultiplegenomes.RAST.CDS.2613

pyruvate fermentation to ethanol II
1. pyruvate carboxy lyase acetaldehyde forming (rxn00168_c0), EC 4.1.1.1
   Pyruvate + H+ → CO2 + Acetaldehyde  (cytosol_0)
   Genes: Vibrionaceae_NWS_MAG_00017__testmultiplegenomes.RAST.CDS.1380

thiamine diphosphate biosynthesis I (E. coli)
1. thiamin phosphate synthase (rxn23043_c0), EC 2.5.1.3
   2 H+ + 4-Amino-2-methyl-5-diphosphomethylpyrimidine + (2R,5Z)-4-methyl-5-[2-(phosphonatooxy)ethylidene]-2,5-dihydro-1,3-thiazole-2-carboxylate → CO2 + PPi + Thiamine phosphate  (cytosol_0)
   Genes: Vibrionaceae_NWS_MAG_00017__testmultiplegenomes.RAST.CDS.1071

thiazole biosynthesis II (aerobic bacteria)
1. ATP:[ThiS] adenylyltransferase (rxn25839_c0), EC 2.7.7.73, 2.7.7.M15
   PPi + Adenylated-ThiS-Proteins → ATP + C-terminal Gly-Gly residue  (cytosol_0)
   Genes: Vibrionaceae_NWS_MAG_00017__testmultiplegenomes.RAST.CDS.1070
2. thiazole synthase (rxn27289_c0), EC 2.8.1.10
   2 H2O + H+ + (2R,5Z)-4-methyl-5-[2-(phosphonatooxy)ethylidene]-2,5-dihydro-1,3-thiazole-2-carboxylate + C-terminal Gly-Gly residue → 1-deoxy-D-xylulose5-phosphate + Iminoglycine + C-terminal Gly-NH-CH(2)-C(O)SH residue  (cytosol_0)
   Genes: Vibrionaceae_NWS_MAG_00017__testmultiplegenomes.RAST.CDS.1068

bis(guanylyl molybdenum cofactor) biosynthesis
1. rxn41683_c0
   H+ + Molybdopterin + Mo-molybdopterin ⇌ H2O + bis(molybdenum cofactor)  (cytosol_0)
   Genes: Vibrionaceae_NWS_MAG_00017__testmultiplegenomes.RAST.CDS.1763
2. rxn44539_c0, EC 2.7.7.77
   2 GTP + bis(molybdenum cofactor) ⇌ 2 PPi + bis(guanylyl molybdopterin) cofactor  (cytosol_0)
   Genes: Vibrionaceae_NWS_MAG_00017__testmultiplegenomes.RAST.CDS.1763

L-lysine degradation VII
1. RXN-8243 (rxn24718_c0)
   H2O2 + 2-Oxo-6-aminocaproate → H2O + CO2 + 5-Aminopentanoate  (cytosol_0)
   Genes: unknown gene

biotin biosynthesis II
1. L-lysine:8-amino-7-oxononanoate aminotransferase (rxn40439_c0), EC 2.6.1.105
   L-Lysine + 8-Amino-7-oxononanoate ⇌ 7-8-Diaminononanoate + Allysine  (cytosol_0)
   Genes: Vibrionaceae_NWS_MAG_00017__testmultiplegenomes.RAST.CDS.1060

thiazole biosynthesis I (facultative anaerobic bacteria)
1. rxn42709_c0, EC 4.1.99.19
   NADPH + S-Adenosyl-L-methionine + L-Tyrosine ⇌ NADP + L-Methionine + p-Cresol + 5'-Deoxyadenosine + Iminoglycine  (cytosol_0)
   Genes: Vibrionaceae_NWS_MAG_00017__testmultiplegenomes.RAST.CDS.1067

guanylyl molybdenum cofactor biosynthesis
1. MobA (rxn26021_c0), EC 2.7.7.77
   GTP + Mo-molybdopterin ⇌ PPi + MGD  (cytosol_0)
   Genes: Vibrionaceae_NWS_MAG_00017__testmultiplegenomes.RAST.CDS.1763

pyruvate fermentation to acetate and lactate I
1. pyruvate:NAD+ 2-oxidoreductase (CoA-acetylating) (rxn00154_c0), EC 1.2.1.-, 1.2.1.M10, 1.2.4.1
   NAD + CoA + Pyruvate → NADH + CO2 + Acetyl-CoA  (cytosol_0)
   Genes: (Vibrionaceae_NWS_MAG_00017__testmultiplegenomes.RAST.CDS.3003 or Vibrionaceae_NWS_MAG_00017__testmultiplegenomes.RAST.CDS.3004) or Vibrionaceae_NWS_MAG_00017__testmultiplegenomes.RAST.CDS.3001 or Vibrionaceae_NWS_MAG_00017__testmultiplegenomes.RAST.CDS.3002

S-methyl-5'-thioadenosine degradation III
1. S methyl 5 thioadenosine amidohydrolase (rxn16503_c0), EC 3.5.4.31
   H2O + H+ + 5-Methylthioadenosine → NH3 + 5'-Deoxy-5'-methylthioinosine  (cytosol_0)
   Genes: Vibrionaceae_NWS_MAG_00017__testmultiplegenomes.RAST.CDS.167 or Vibrionaceae_NWS_MAG_00017__testmultiplegenomes.RAST.CDS.1468 or Vibrionaceae_NWS_MAG_00017__testmultiplegenomes.RAST.CDS.2944

methylerythritol phosphate pathway I
1. rxn43581_c0, EC 1.17.7.3
   H2O + 1-Hydroxy-2-methyl-2-butenyl 4-diphosphate + Oxidized-flavodoxins ⇌ 2 H+ + 2-C-methyl-D-erythritol2-4-cyclodiphosphate + Reduced-flavodoxins  (cytosol_0)
   Genes: Vibrionaceae_NWS_MAG_00017__testmultiplegenomes.RAST.CDS.408 or Vibrionaceae_NWS_MAG_00017__testmultiplegenomes.RAST.CDS.2818

lipoate biosynthesis and incorporation III (Bacillus)
1. octanoyl:GcvH transferase (rxn23336_c0), EC 2.3.1.181
   Octanoyl-ACP + Gcv-H ⇌ H+ + ACP + N(6)-octanoyl-L-lysine residue  (cytosol_0)
   Genes: Vibrionaceae_NWS_MAG_00017__testmultiplegenomes.RAST.CDS.225

glycogen degradation I
1. maltodextrin phosphorylase (rxn26127_c0), EC 2.4.1.1
   Phosphate + Maltotetraose → Glucose-1-phosphate + Amylotriose  (cytosol_0)
   Genes: Vibrionaceae_NWS_MAG_00017__testmultiplegenomes.RAST.CDS.3289 or Vibrionaceae_NWS_MAG_00017__testmultiplegenomes.RAST.CDS.1649

iron reduction and absorption
1. Fe2 plus NAD plus oxidoreductase (rxn00068_c0), EC 1.16.1.7
   2 Fe2+ + NAD + H+ ⇌ 2 fe3 + NADH  (cytosol_0)
   Genes: unknown gene